# Riboflavin metabolism - Nocardioides sp. TF02-7
KEGG pathway nof00740
Organism: Nocardioides sp. TF02-7 (Prokaryotes > Bacteria > Actinomycetota > Nocardioides)
Genes are placed on KEGG's reference pathway by orthology. The organism may not use every step.
Only part of this genome's gene assignments is listed here.
Class: Metabolism > Metabolism of cofactors and vitamins

[Reactions]
- GTP => 2,5-Diamino-6-(5-phospho-D-ribosylamino)pyrimidin-4(3H)-one. GTP + 4 H2O <=> Formate + 2,5-Diamino-6-(5-phospho-D-ribosylamino)pyrimidin-4(3H)-one + 2 Orthophosphate (R00425, EC 3.5.4.25). Catalysed by 3,4-dihydroxy 2-butanone 4-phosphate synthase / GTP cyclohydrolase II: MF408_22960.
- 2,5-Diamino-6-(5-phospho-D-ribosylamino)pyrimidin-4(3H)-one => 5-Amino-6-(5'-phosphoribosylamino)uracil. 2,5-Diamino-6-(5-phospho-D-ribosylamino)pyrimidin-4(3H)-one + H2O <=> 5-Amino-6-(5'-phosphoribosylamino)uracil + Ammonia (R03459, EC 3.5.4.26). Catalysed by diaminohydroxyphosphoribosylaminopyrimidine deaminase / 5-amino-6-(5-phosphoribosylamino)uracil reductase: ribD (MF408_22970).
- 5-Amino-6-(5'-phosphoribosylamino)uracil => 5-Amino-6-(5'-phospho-D-ribitylamino)uracil. 5-Amino-6-(5'-phospho-D-ribitylamino)uracil + NADP+ <=> 5-Amino-6-(5'-phosphoribosylamino)uracil + NADPH + H+ (R03458, EC 1.1.1.193). Catalysed by diaminohydroxyphosphoribosylaminopyrimidine deaminase / 5-amino-6-(5-phosphoribosylamino)uracil reductase: ribD.
- D-Ribulose 5-phosphate => L-3,4-Dihydroxybutan-2-one 4-phosphate. D-Ribulose 5-phosphate <=> L-3,4-Dihydroxybutan-2-one 4-phosphate + Formate (R07281, EC 4.1.99.12). Catalysed by 3,4-dihydroxy 2-butanone 4-phosphate synthase / GTP cyclohydrolase II: MF408_22960.
